1496.0 (lanl/friendlyNets): Exchange and demand reactions
Organism: Clostridioides difficile
93 reactions.

Boundary reactions, extracellular space, both ways: L-methionine R-oxide; Pb; Salicin; Cd2+; Cbl; GLUM; D-Fructose; Glycerol-3-phosphate; L-Glutamate; Na+; Cu2+; D-Mannitol; H+; chromate; (R)-3-Hydroxybutanoate; L-Arginine; Ornithine; Ni2+; hexanesulfonate; Maltose; Phosphate; L-Methionine; Sucrose; ethanesulfonate; Dulcose; Taurine; 2-keto-3-deoxygluconate; Spermidine; Xylose; Ferrichrome; D-Methionine; L-Aspartate; N-Acetyl-D-glucosamine; L-Alanine; Gly-Cys; Ursin; Putrescine; XAN; Allantoin; Riboflavin; Amylotriose; Sorbitol; Vitamin B12r; D-Alanine; Cytosine; Molybdate; K+; D-Mannose; Thiamin; Fe2+; Isethionate; butanesulfonate; L-Tryptophan; Formate; Sulfate; Co2+; L-Methionine S-oxide; Hg2+; Aminoethanol; L-Cysteate; D-Glucose; MOPS; TRHL; D-Ribose; Sulfoacetate; Mg; Maltohexaose; BIOT; Vitamin B12; methanesulfonate; Uracil; LACT; CELB; Calomide; alpha-Mannosylglycerate; Oxalate; H2O; fe3; O2; CO2.

Boundary reactions, cytosol, leaves the system: Biomass; glycogen(n-1); S-Adenosyl-4-methylthio-2-oxobutanoate.

Boundary reactions, extracellular space, enters the system: Mn2+; Deoxyadenosine; Folate; Zn2+; Ca2+; Heme; Dephospho-CoA; Cl-; 1,2-Diacyl-sn-glycerol dioctadecanoyl.

Boundary reactions, extracellular space, leaves the system: 7-8-Diaminononanoate.